Cardiolipin Biosynthesis CL(a-13:0/i-15:0/a-13:0/a-15:0)[rac] (SMP0396125)

Organism: Homo sapiens
Category: Metabolite Pathway / Metabolic

Description:
Cardiolipin (CL) is an important component of the inner mitochondrial membrane where it constitutes about 20% of the total lipid composition. It is essential for the optimal function of numerous enzymes that are involved in mitochondrial energy metabolism (Wikipedia). Cardiolipin biosynthesis occurs mainly in the mitochondria, but there also exists an alternative synthesis route for CDP-diacylglycerol that takes place in the endoplasmic reticulum. This second route may supplement this pathway. All membrane-localized enzymes are coloured dark green in the image. First, dihydroxyacetone phosphate (or glycerone phosphate) from glycolysis is used by the cytosolic enzyme glycerol-3-phosphate dehydrogenase [NAD(+)] to synthesize sn-glycerol 3-phosphate. Second, the mitochondrial outer membrane enzyme glycerol-3-phosphate acyltransferase esterifies an acyl-group to the sn-1 position of sn-glycerol 3-phosphate to form 1-acyl-sn-glycerol 3-phosphate (lysophosphatidic acid or LPA). Third, the enzyme 1-acyl-sn-glycerol-3-phosphate acyltransferase converts LPA into phosphatidic acid (PA or 1,2-diacyl-sn-glycerol 3-phosphate) by esterifying an acyl-group to the sn-2 position of the glycerol backbone. PA is then transferred to the inner mitochondrial membrane to continue cardiolipin synthesis. Fourth, magnesium-dependent phosphatidate cytidylyltransferase catalyzes the conversion of PA into CDP-diacylglycerol. Fifth, CDP-diacylglycerol--glycerol-3-phosphate 3-phosphatidyltransferase synthesizes phosphatidylglycerophosphate (PGP). Sixth, phosphatidylglycerophosphatase and protein-tyrosine phosphatase dephosphorylates PGP to form phosphatidylglycerol (PG). Last, cardiolipin synthase catalyzes the synthesis of cardiolipin by transferring a phosphatidyl group from a second CDP-diacylglycerol to PG. It requires a divalent metal cation cofactor.

Reactions among these elements:
1. Dihydroxyacetone phosphate + NADH => Glycerol 3-phosphate + NAD; catalysed by Glycerol-3-phosphate dehydrogenase [NAD(+)], cytoplasmic (GPD1)
2. Anteisotridecanoyl-CoA + Glycerol 3-phosphate => Coenzyme A + LysoPA(a-13:0/0:0); catalysed by Glycerol-3-phosphate acyltransferase (GPAM)
3. LysoPA(a-13:0/0:0) + Isopentadecanoyl-CoA => PA(a-13:0/i-15:0) + Coenzyme A; catalysed by 1-Acyl-sn-glycerol-3-phosphate acyltransferase epsilon (AGPAT5)
4. Cytidine triphosphate + PA(a-13:0/i-15:0) => Pyrophosphate + CDP-DG(a-13:0/i-15:0); catalysed by Phosphatidate cytidylyltransferase 2 (CDS2)
5. CDP-DG(a-13:0/i-15:0) + Glycerol 3-phosphate => PGP(a-13:0/i-15:0) + Cytidine monophosphate; catalysed by CDP-diacylglycerol--glycerol-3-phosphate 3-phosphatidyltransferase, mitochondrial (PGS1)

Proteins:
Glycerol-3-phosphate dehydrogenase [NAD(+)], cytoplasmic (GPD1, P21695); 1-Acyl-sn-glycerol-3-phosphate acyltransferase epsilon (AGPAT5, Q9NUQ2); Phosphatidate cytidylyltransferase 2 (CDS2, O95674); CDP-diacylglycerol--glycerol-3-phosphate 3-phosphatidyltransferase, mitochondrial (PGS1, Q32NB8); Phosphatidylglycerophosphatase and protein-tyrosine phosphatase 1 (PTPMT1, Q8WUK0); Cardiolipin synthase (CRLS1, Q9UJA2); Glycerol-3-phosphate acyltransferase

Genes in the diagram:
GPAM

Metabolites:
Anteisotridecanoyl-CoA; CDP-DG(a-13:0/a-15:0); CDP-DG(a-13:0/i-15:0); Coenzyme A; Cytidine monophosphate; Cytidine triphosphate; Dihydroxyacetone phosphate; Glycerol 3-phosphate; Hydrogen Ion; Isopentadecanoyl-CoA; LysoPA(a-13:0/0:0); NAD; NADH; PA(a-13:0/i-15:0); PG(16:0/16:0); PGP(a-13:0/i-15:0); Phosphate; Pyrophosphate; Water

References:
PMID 16678169, PMID 21173190, PMID 22409430, PMID 16460752, PMID 24549054, PMID 7772607, PMID 14702039, PMID 17974005